Streptomycin biosynthesis - Bacillus cereus G9842
KEGG pathway bcg00521
Organism: Bacillus cereus G9842 (Prokaryotes > Bacteria > Bacilli > Bacillus)
Genes are placed on KEGG's reference pathway by orthology. The organism may not use every step.
Class: Metabolism > Biosynthesis of other secondary metabolites

## dTDP-L-Rha biosynthesis, Glc-1P => dTDP-L-Rha (module M00793, complete in this genome)
1. D-Glucose 1-phosphate => dTDP-glucose. dTTP + D-Glucose 1-phosphate <=> Diphosphate + dTDP-glucose (R02328, EC 2.7.7.24). Catalysed by glucose-1-phosphate thymidylyltransferase: BCG9842_B4074.
2. dTDP-glucose => dTDP-4-oxo-6-deoxy-D-glucose. dTDP-glucose <=> dTDP-4-oxo-6-deoxy-D-glucose + H2O (R06513, EC 4.2.1.46). Catalysed by dTDP-glucose 4,6-dehydratase: rfbB (BCG9842_B4072).
3. dTDP-4-oxo-6-deoxy-D-glucose <=> dTDP-4-dehydro-beta-L-rhamnose (R06514, EC 5.1.3.13). Catalysed by dTDP-4-dehydrorhamnose 3,5-epimerase: rfbC (BCG9842_B4073).
4. dTDP-4-dehydro-beta-L-rhamnose => dTDP-L-rhamnose. dTDP-L-rhamnose + NADP+ <=> dTDP-4-dehydro-beta-L-rhamnose + NADPH + H+ (R02777, EC 1.1.1.133). Catalysed by dTDP-4-dehydrorhamnose reductase: rfbD (BCG9842_B4071).

## Further reactions
- D-Glucose 1-phosphate <=> D-Glucose 6-phosphate (R08639, EC 5.4.2.2). Catalysed by phosphoglucomutase: BCG9842_B0183.
- 1D-myo-Inositol 3-phosphate => myo-Inositol. 1D-myo-Inositol 3-phosphate + H2O <=> myo-Inositol + Orthophosphate (R01187, EC 3.1.3.25). Catalysed by myo-inositol-1(or 4)-monophosphatase: BCG9842_B1179.
- D-Glucose => D-Glucose 6-phosphate. ATP + D-Glucose <=> ADP + D-Glucose 6-phosphate (R00299, EC 2.7.1.2). Catalysed by glucokinase: glcK (BCG9842_B0857).

## Modules complete in this genome
- dTDP-L-Rha biosynthesis, Glc-1P => dTDP-L-Rha (M00793)
